One subsystem of SRR9274673.asm1 (Gibbons-Lab/2021_microbiome_course_data), a genome-scale metabolic model of an organism or community that the file does not name: 3 reactions and 1 gene.
The model file names no subsystems; reactions are grouped by the subsystem or pathway that their identifiers have in BiGG, VMH, KEGG or MetaCyc, so a group may be only a fragment of its pathway.

reaction | equation | compartment | EC | gene rule | PMID
Mannase | H2O + Mannotetraose → D-Mannose + Mannotriose (beta-1,4) | cytosol | - | k141_47_5 | -
Mannase | H2O + Mannotriose (beta-1,4) → D-Mannose + Mannobiose (beta-1,4) | cytosol | - | k141_47_5 | -
Mannase | H2O + Mannobiose (beta-1,4) → 2 D-Mannose | cytosol | - | k141_47_5 | -

Subsystem: Mannan Metabolism